AGORA2 Escherichia coli EC4203: Glyoxylate and dicarboxylate metabolism
Organism: Escherichia coli EC4203
16 reactions and 34 genes.

1. 2-Hydroxy-3-oxoadipate glyoxylate-lyase (carboxylating) (2H3OGL)
   2-Hydroxy-3-oxoadipate + Carbon dioxide <=> 2-Oxoglutarate + glyoxylate + proton  (cytosol)
   Genes: ECEC4203_RS11410

2. glyoxalate carboligase (GLXCL), EC 4.1.1.47
   2 glyoxylate + proton => 2-Hydroxy-3-oxopropanoate + Carbon dioxide  (cytosol)
   Genes: WP_001096881.1 or ECEC4203_RS22905

3. hydroxypyruvate isomerase (HPYRI), EC 5.3.1.22
   3-hydroxypyruvate <=> 2-Hydroxy-3-oxopropanoate  (cytosol)
   Genes: WP_000943570.1 or ECEC4203_RS22900

4. tartronate semialdehyde reductase irreversible (TRSAR)
   2-Hydroxy-3-oxopropanoate + proton + Nicotinamide adenine dinucleotide - reduced => D-glycerate + Nicotinamide adenine dinucleotide  (cytosol)
   Genes: (ECEC4203_RS07005 or ECEC4203_RS22895 or WP_000765822.1 or WP_001303675.1) or (ECEC4203_RS07005 or WP_000765822.1 or ECEC4203_RS22895 or WP_001303675.1)

5. Glycerate Kinase (GLYCK2), EC 2.7.1.165, 2.7.1.31
   ATP + D-glycerate => D-Glycerate 2-phosphate + ADP + proton  (cytosol)
   Genes: ECEC4203_RS10380 or ECEC4203_RS15340

6. tartronate semialdehyde reductase, NADP (TRSARry), EC 1.1.1.60
   2-Hydroxy-3-oxopropanoate + proton + Nicotinamide adenine dinucleotide phosphate - reduced <=> D-glycerate + Nicotinamide adenine dinucleotide phosphate  (cytosol)
   Genes: (ECEC4203_RS07005 or WP_001303675.1 or WP_000765822.1 or ECEC4203_RS22895) or (WP_001303675.1 or ECEC4203_RS22895 or WP_000765822.1 or ECEC4203_RS07005)

7. Glyoxylate Oxidase (GLXO1)
   glyoxylate + Water + Nicotinamide adenine dinucleotide => 2 proton + Nicotinamide adenine dinucleotide - reduced + oxalate(2-)  (cytosol)
   Genes: WP_000153502.1 or WP_000048659.1 or WP_001075666.1 or WP_000115947.1 or WP_001301920.1

8. Glyoxylate synthase, reversible (GLXS), EC 2.3.3.9
   Coenzyme A + proton + L-malate <=> Acetyl-CoA + glyoxylate + Water  (cytosol)
   Genes: 1005523.3.4781_44.peg

9. Formate Dehydrogenase (FDH), EC 1.2.1.2
   Formate + Nicotinamide adenine dinucleotide => Carbon dioxide + Nicotinamide adenine dinucleotide - reduced  (cytosol)
   Genes: ECEC4203_RS16350 or (ECEC4203_RS16360 or ECEC4203_RS16365) or ECEC4203_RS16355 or ECEC4203_RS16230 or ECEC4203_RS03075 or ECEC4203_RS03070 or ECEC4203_RS03055

10. Glycolaldehyde dehydrogenase (GCALDDr), EC 1.2.1.21
   glycolaldehyde + Water + Nicotinamide adenine dinucleotide <=> glycolate + 2 proton + Nicotinamide adenine dinucleotide - reduced  (cytosol)
   Genes: ECEC4203_RS16640

11. lacaldehyde reductase (S-propane-1,2-diol forming) (LCARS), EC 1.1.1.77
   proton + (S)-lactaldehyde + Nicotinamide adenine dinucleotide - reduced <=> (S)-propane-1,2-diol + Nicotinamide adenine dinucleotide  (cytosol)
   Genes: (ECEC4203_RS08660 or WP_000013588.1) or (WP_000013588.1 or ECEC4203_RS08660)

12. Phosphoglycolate Phosphatase (PGLYCP), EC 3.1.3.18
   2-phosphonatoglycolate(3-) + Water => glycolate + hydrogenphosphate  (cytosol)
   Genes: WP_000032691.1 or ECEC4203_RS05880

13. (R,R)-tartrate carboxy-lyase (D-glycerate-forming), irreversible (TARCGLYLi)
   proton + L-tartrate => Carbon dioxide + D-glycerate  (cytosol)
   Genes: ECEC4203_RS14515 and ECEC4203_RS14515

14. L(+)-tartrate dehydratase (TARTD), EC 4.2.1.32
   L-tartrate => Water + Oxaloacetate  (cytosol)
   Genes: ECEC4203_RS07305 or ECEC4203_RS07310

15. tartrate dehydrogenase (TARTRDH), EC 1.1.1.93
   Nicotinamide adenine dinucleotide + L-tartrate <=> proton + Nicotinamide adenine dinucleotide - reduced + Oxaloglycolate  (cytosol)
   Genes: (ECEC4203_RS14515 and ECEC4203_RS14515) or (ECEC4203_RS14515 or WP_000978495.1)

16. meso-Tartaric acid:NAD+ oxidoreductase (TARTRDH2), EC 1.1.1.93
   Nicotinamide adenine dinucleotide + meso-Tartrate <=> proton + Nicotinamide adenine dinucleotide - reduced + Oxaloglycolate  (cytosol)
   Genes: (ECEC4203_RS14515 and ECEC4203_RS14515) or (WP_000978495.1 or ECEC4203_RS14515)